Lactobacillus rhamnosus strain Lrh33 (Tjmoutinho/Lactobacillus): Pantothenate and CoA biosynthesis
Organism: Lacticaseibacillus rhamnosus
10 reactions and 7 genes.
The model file names no subsystems; reactions are grouped by the subsystem or pathway that their identifiers have in BiGG, VMH, KEGG or MetaCyc, so a group may be only a fragment of its pathway.

reaction | equation | compartment | EC | gene rule | PMID
CoA:apo-[acyl-carrier-protein] pantetheinephosphotransferase | CoA + apo-ACP ⇌ Adenosine 3-5-bisphosphate + ACP | cytosol | 2.7.8.-, 2.7.8.7 | 47715_._171_._peg_._207 | -
ATP:pantothenate 4'-phosphotransferase | ATP + PAN ⇌ ADP + H+ + 4-phosphopantothenate | cytosol | 2.7.1.33 | 47715_._171_._peg_._560 or 47715_._171_._peg_._560 | -
(R)-4'-Phosphopantothenate:L-cysteine ligase | CTP + L-Cysteine + 4-phosphopantothenate → PPi + CMP + 2 H+ + (R)-4'-Phosphopantothenoyl-L-cysteine | cytosol | 6.3.2.5 | 47715_._171_._peg_._2594 or 47715_._171_._peg_._2595 | -
ATP:pantothenate 4'-phosphotransferase | ATP + N-Pantothenoylcysteine ⇌ ADP + H+ + (R)-4'-Phosphopantothenoyl-L-cysteine | cytosol | 2.7.1.33 | 47715_._171_._peg_._560 | -
N-[(R)-4'-Phosphopantothenoyl]-L-cysteine carboxy-lyase | H+ + (R)-4'-Phosphopantothenoyl-L-cysteine → CO2 + Phosphopantetheine | cytosol | 4.1.1.36 | (47715_._171_._peg_._2594 or 47715_._171_._peg_._2595) and (47715_._171_._peg_._2594 or 47715_._171_._peg_._2595) | -
ATP:pantetheine-4'-phosphate adenylyltransferase | ATP + Phosphopantetheine ⇌ PPi + Dephospho-CoA | cytosol | 2.7.7.3 | 47715_._171_._peg_._2505 | -
ATP:dephospho-CoA 3'-phosphotransferase | ATP + Dephospho-CoA → ADP + CoA + H+ | cytosol | 2.7.1.24 | 47715_._171_._peg_._1588 | -
ATP:pantothenate 4'-phosphotransferase | ATP + Pantetheine ⇌ ADP + H+ + Phosphopantetheine | cytosol | 2.7.1.33, 2.7.1.34 | 47715_._171_._peg_._560 | -
(R)-4'-Phosphopantothenate:L-cysteine ligase | ATP + L-Cysteine + 4-phosphopantothenate → PPi + AMP + 2 H+ + (R)-4'-Phosphopantothenoyl-L-cysteine | cytosol | 6.3.2.5, 6.3.2.51 | 47715_._171_._peg_._2594 or 47715_._171_._peg_._2595 | -
5,10-Methylenetetrahydrofolate:3-methyl-2-oxobutanoate hydroxymethyltransferase | H2O + 3-Methyl-2-oxobutanoate + 5-10-Methylenetetrahydrofolate ⇌ Tetrahydrofolate + 2-Dehydropantoate | cytosol | 2.1.2.11 | 47715_._171_._peg_._1247 | -